Energy Metabolism in Phascolarctobacterium succinatutens YIT 12067
Subsystem of EMBL GEMs Phascolarctobacterium succinatutens YIT 12067, a genome-scale metabolic model of Phascolarctobacterium succinatutens YIT 12067. It holds 6 reactions and 6 genes.
The model file names no subsystems; reactions are grouped by the subsystem or pathway that their identifiers have in BiGG, VMH, KEGG or MetaCyc, so a group may be only a fragment of its pathway.

1. Quinon:iron(III) oxidoreductase
   2 Fe3+ [extracellular space] + Ubiquinol [cytosol] -> 2 Fe2+ [extracellular space] + 2 H+ [extracellular space] + Ubiquinone [cytosol]

2. NADH dehydrogenase
   3 H+ [cytosol] + NADH [cytosol] + Ubiquinone [cytosol] -> NAD+ [cytosol] + 2 H+ [extracellular space] + Ubiquinol [cytosol]
   Genes: WP_009145650.1 or WP_009145651.1

3. Ferredoxin NADH linked hydrogenase
   3 H+ + NADH + Ferredoxin (reduced form 4:2) -> 2 H2 + NAD+ + Ferredoxin (oxidized form 4:2)  (cytosol)
   Genes: WP_009145647.1 and WP_009145650.1 and WP_009145651.1

4. Ferredoxin NADPH linked hydrogenase
   2 H2 + NADP+ + Ferredoxin (oxidized form 4:2) <-> 3 H+ + NADPH + Ferredoxin (reduced form 4:2)  (cytosol)
   Genes: WP_009145647.1 and WP_009145650.1 and WP_009145651.1

5. Rubredoxin oxidoreductase
   NADH + 2 Rubredoxin oxidized -> H+ + NAD+ + 2 Rubredoxin reduced  (cytosol)
   Genes: WP_009144675.1 and rd [WP_009146201_1]

6. Rubredoxin oxygen reductase
   4 H+ + O2 + 4 Rubredoxin reduced -> 2 H2O + 4 Rubredoxin oxidized  (cytosol)
   Genes: M5E81_RS08980 [WP_009144785_1] and rd [WP_009146201_1]